Pathway: Metabolic pathways - Sphaerochaeta associata (part 4 of 5)
KEGG pathway sass01100
Organism: Sphaerochaeta associata (Prokaryotes > Bacteria > Spirochaetota > Sphaerochaeta)
The steps and any description are KEGG's general ones. This genome's genes are matched to them by orthology.

Further reactions
  D-Fructose 6-phosphate <=> D-Fructose 1,6-bisphosphate. Diphosphate + D-Fructose 6-phosphate <=> Orthophosphate + D-Fructose 1,6-bisphosphate (R00764, EC 2.7.1.90). Catalysed by diphosphate-dependent phosphofructokinase: MUG09_09790.
  D-Ribulose 5-phosphate <=> D-Ribulose. ATP + D-Ribulose <=> ADP + D-Ribulose 5-phosphate (R01526, EC 2.7.1.16). Catalysed by ribulokinase: MUG09_08635.
  GTP <=> Guanosine 3'-diphosphate 5'-triphosphate. ATP + GTP <=> AMP + Guanosine 3'-diphosphate 5'-triphosphate (R00429, EC 2.7.6.5). Catalysed by GTP diphosphokinase / guanosine-3',5'-bis(diphosphate) 3'-diphosphatase: MUG09_11545.
  Guanosine 3',5'-bis(diphosphate) <=> GDP. Guanosine 3',5'-bis(diphosphate) + H2O <=> GDP + Diphosphate (R00336, EC 3.1.7.2). Catalysed by GTP diphosphokinase / guanosine-3',5'-bis(diphosphate) 3'-diphosphatase: MUG09_11545.
  GDP <=> GTP. GTP + Pyruvate <=> GDP + Phosphoenolpyruvate (R00430, EC 2.7.1.40). Catalysed by pyruvate kinase: pyk.
  GTP <=> 3',5'-Cyclic GMP. GTP <=> 3',5'-Cyclic GMP + Diphosphate (R00434, EC 4.6.1.1). Catalysed by adenylate cyclase, class 2: MUG09_08220.
  Guanine <=> GMP. GMP + Diphosphate <=> Guanine + 5-Phospho-alpha-D-ribose 1-diphosphate (R01229, EC 2.4.2.8). Catalysed by hypoxanthine phosphoribosyltransferase: hpt (MUG09_03860).
  Xanthine <=> Xanthosine 5'-phosphate. Xanthosine 5'-phosphate + Diphosphate <=> Xanthine + 5-Phospho-alpha-D-ribose 1-diphosphate (R02142, EC 2.4.2.8). Catalysed by hypoxanthine phosphoribosyltransferase: hpt.
  Xanthosine 5'-phosphate <=> Xanthosine. Xanthosine 5'-phosphate + H2O <=> Xanthosine + Orthophosphate (R02719, EC 3.1.3.5). Catalysed by 5'/3'-nucleotidase: surE.
  Xanthosine <=> Xanthine. Xanthosine + Orthophosphate <=> Xanthine + alpha-D-Ribose 1-phosphate (R02297, EC 2.4.2.1). Catalysed by purine-nucleoside phosphorylase: MUG09_16035; purine-nucleoside phosphorylase: deoD.
  dGTP <=> dGMP. dGTP + H2O <=> dGMP + Diphosphate (R01855, EC 3.6.1.-). Catalysed by XTP/dITP diphosphohydrolase: MUG09_06040.
  dGTP <=> Deoxyguanosine. dGTP + H2O <=> Deoxyguanosine + Triphosphate (R01856, EC 3.1.5.1). Catalysed by dGTPase: MUG09_06870.
  Deoxyguanosine <=> dGMP. dGMP + H2O <=> Deoxyguanosine + Orthophosphate (R01968, EC 3.1.3.5). Catalysed by 5'/3'-nucleotidase: surE.
  Deoxyguanosine <=> Guanine. Deoxyguanosine + Orthophosphate <=> Guanine + 2-Deoxy-D-ribose 1-phosphate (R01969, EC 2.4.2.1). Catalysed by purine-nucleoside phosphorylase: MUG09_16035; purine-nucleoside phosphorylase: deoD.
  GTP <=> dGTP. GTP + Formate <=> dGTP + CO2 + H2O (R11633, EC 1.1.98.6). Catalysed by ribonucleoside-triphosphate reductase (formate): MUG09_00045.
  Tetrahydrofolate <=> 10-Formyltetrahydrofolate. 10-Formyltetrahydrofolate + H2O <=> Formate + Tetrahydrofolate (R00944, EC 3.5.1.10). Catalysed by formyltetrahydrofolate deformylase: purU (MUG09_06175).
  Folinic acid <=> 5,10-Methenyltetrahydrofolate. ATP + Folinic acid + H+ <=> ADP + Orthophosphate + 5,10-Methenyltetrahydrofolate (R02301, EC 6.3.3.2). Catalysed by 5-formyltetrahydrofolate cyclo-ligase: MUG09_11850.
  Tetrahydrofolate <=> 10-Formyltetrahydrofolate. L-Methionyl-tRNA + 10-Formyltetrahydrofolate <=> Tetrahydrofolate + N-Formylmethionyl-tRNA (R03940, EC 2.1.2.9). Catalysed by methionyl-tRNA formyltransferase: fmt (MUG09_12560).
  L-Methionine <=> Methanethiol. O-Acetyl-L-homoserine + Methanethiol <=> L-Methionine + Acetate (R00651, EC 2.5.1.49). Catalysed by O-acetylhomoserine (thiol)-lyase: MUG09_09645.
  Adenosine <=> Adenine. Adenosine + Orthophosphate <=> Adenine + alpha-D-Ribose 1-phosphate (R01561, EC 2.4.2.1). Catalysed by purine-nucleoside phosphorylase: MUG09_16035; purine-nucleoside phosphorylase: deoD.
  AMP <=> Adenine. AMP + Diphosphate <=> Adenine + 5-Phospho-alpha-D-ribose 1-diphosphate (R00190, EC 2.4.2.7). Catalysed by adenine phosphoribosyltransferase: MUG09_07220.
  ATP <=> 3',5'-Cyclic AMP. ATP <=> 3',5'-Cyclic AMP + Diphosphate (R00089, EC 4.6.1.1). Catalysed by adenylate cyclase, class 2: MUG09_08220.
  3',5'-Cyclic AMP <=> AMP. 3',5'-Cyclic AMP + H2O <=> AMP (R00191, EC 3.1.4.53). Catalysed by 3',5'-cyclic-AMP phosphodiesterase: MUG09_06375.
  dATP <=> dADP. dATP + Pyruvate <=> dADP + Phosphoenolpyruvate (R01138, EC 2.7.1.40). Catalysed by pyruvate kinase: pyk.
  dADP <=> dAMP. ATP + dAMP <=> ADP + dADP (R01547, EC 2.7.4.3). Catalysed by adenylate kinase: MUG09_08155.
  dAMP <=> Deoxyadenosine. dAMP + H2O <=> Deoxyadenosine + Orthophosphate (R02088, EC 3.1.3.5). Catalysed by 5'/3'-nucleotidase: surE.
  Deoxyadenosine <=> Deoxyinosine. Deoxyadenosine + H2O <=> Deoxyinosine + Ammonia (R02556, EC 3.5.4.4). Catalysed by adenosine deaminase: MUG09_15785.
  Deoxyadenosine <=> Adenine. Deoxyadenosine + Orthophosphate <=> Adenine + 2-Deoxy-D-ribose 1-phosphate (R02557, EC 2.4.2.1). Catalysed by purine-nucleoside phosphorylase: MUG09_16035; purine-nucleoside phosphorylase: deoD.
  ATP <=> dATP. ATP + Formate <=> dATP + CO2 + H2O (R11634, EC 1.1.98.6). Catalysed by ribonucleoside-triphosphate reductase (formate): MUG09_00045.
  L-Methionine <=> L-Methionine S-oxide. L-Methionine + Thioredoxin disulfide + H2O <=> L-Methionine S-oxide + Thioredoxin (R02025, EC 1.8.4.14). Catalysed by L-methionine (R)-S-oxide reductase: MUG09_15440.
  Cob(I)yrinate a,c diamide <=> Adenosyl cobyrinate a,c diamide. Cob(I)yrinate a,c diamide + ATP <=> Adenosyl cobyrinate a,c diamide + Triphosphate (R05220, EC 2.5.1.17). Catalysed by cob(I)alamin adenosyltransferase: MUG09_10505.
  1-(5'-Phosphoribosyl)-5-amino-4-imidazolecarboxamide <=> 5-Amino-4-imidazolecarboxyamide. 1-(5'-Phosphoribosyl)-5-amino-4-imidazolecarboxamide + Diphosphate <=> 5-Amino-4-imidazolecarboxyamide + 5-Phospho-alpha-D-ribose 1-diphosphate (R04378, EC 2.4.2.7). Catalysed by adenine phosphoribosyltransferase: MUG09_07220.
  Hypoxanthine <=> Adenine. Adenine + H2O <=> Hypoxanthine + Ammonia (R01244, EC 3.5.4.2). Catalysed by adenine deaminase: ade (MUG09_10000), ade (MUG09_13490), MUG09_13505.
  Hypoxanthine <=> Deoxyinosine. Deoxyinosine + Orthophosphate <=> Hypoxanthine + 2-Deoxy-D-ribose 1-phosphate (R02748, EC 2.4.2.1). Catalysed by purine-nucleoside phosphorylase: MUG09_16035; purine-nucleoside phosphorylase: deoD.
  IMP <=> Hypoxanthine. IMP + Diphosphate <=> Hypoxanthine + 5-Phospho-alpha-D-ribose 1-diphosphate (R01132, EC 2.4.2.8). Catalysed by hypoxanthine phosphoribosyltransferase: hpt.
  Dimethylallyl diphosphate <=> tRNA containing 6-isopentenyladenosine. Dimethylallyl diphosphate + tRNA adenine <=> Diphosphate + tRNA containing 6-isopentenyladenosine (R01122, EC 2.5.1.75). Catalysed by tRNA dimethylallyltransferase: miaA (MUG09_09865).
  3-Methyl-2-oxobutanoic acid <=> [Dihydrolipoyllysine-residue (2-methylpropanoyl)transferase] S-(2-methylpropanoyl)dihydrolipoyllysine. 3-Methyl-2-oxobutanoic acid + Enzyme N6-(lipoyl)lysine <=> [Dihydrolipoyllysine-residue (2-methylpropanoyl)transferase] S-(2-methylpropanoyl)dihydrolipoyllysine + CO2 (R01701, EC 1.2.4.4). Catalysed by 2-oxoisovalerate dehydrogenase E1 component: MUG09_03870, MUG09_12265.
  2-Oxobutanoate <=> Propanoyl-CoA. 2-Oxobutanoate + CoA <=> Propanoyl-CoA + Formate (R06987, EC 2.3.1.54). Catalysed by formate C-acetyltransferase: pflB.
  2-Oxobutanoate <=> 2-(alpha-Hydroxypropyl)thiamine diphosphate. 2-Oxobutanoate + Thiamin diphosphate <=> 2-(alpha-Hydroxypropyl)thiamine diphosphate + CO2 (R10996, EC 1.2.4.4). Catalysed by 2-oxoisovalerate dehydrogenase E1 component: MUG09_03870, MUG09_12265.
  2-(alpha-Hydroxypropyl)thiamine diphosphate <=> Enzyme N6-(S-propyldihydrolipoyl)lysine. 2-(alpha-Hydroxypropyl)thiamine diphosphate + Enzyme N6-(lipoyl)lysine <=> Enzyme N6-(S-propyldihydrolipoyl)lysine + Thiamin diphosphate (R10997, EC 1.2.4.4). Catalysed by 2-oxoisovalerate dehydrogenase E1 component: MUG09_03870, MUG09_12265.
  (S)-3-Methyl-2-oxopentanoic acid <=> [Dihydrolipoyllysine-residue (2-methylpropanoyl)transferase] S-(2-methylbutanoyl)dihydrolipoyllysine. (S)-3-Methyl-2-oxopentanoic acid + Enzyme N6-(lipoyl)lysine <=> [Dihydrolipoyllysine-residue (2-methylpropanoyl)transferase] S-(2-methylbutanoyl)dihydrolipoyllysine + CO2 (R04225, EC 1.2.4.4). Catalysed by 2-oxoisovalerate dehydrogenase E1 component: MUG09_03870, MUG09_12265.
  alpha-D-Glucose <=> D-Fructose (R00878, EC 5.3.1.5). Catalysed by xylose isomerase: xylA (MUG09_05185).
  D-Fructose <=> D-Fructose 6-phosphate. ATP + D-Fructose <=> ADP + D-Fructose 6-phosphate (R00760, EC 2.7.1.1, 2.7.1.4). Catalysed by hexokinase: MUG09_11500; fructokinase: MUG09_10285.
  D-Fructose 1-phosphate <=> Glycerone phosphate. D-Fructose 1-phosphate <=> Glycerone phosphate + D-Glyceraldehyde (R02568, EC 4.1.2.13). Catalysed by fructose-bisphosphate aldolase, class II: MUG09_10150, MUG09_16185, MUG09_16280.
  D-Fructose <=> D-Fructose 1-phosphate. Protein N(pi)-phospho-L-histidine + D-Fructose <=> Protein histidine + D-Fructose 1-phosphate (R03232, EC 2.7.1.202). Catalysed by fructose PTS system EIIA component: MUG09_11855.
  alpha-D-Glucose <=> beta-D-Glucose (R01602, EC 5.1.3.3). Catalysed by aldose 1-epimerase: MUG09_10365, MUG09_14250.
  beta-D-Glucose <=> beta-D-Glucose 6-phosphate. ATP + beta-D-Glucose <=> ADP + beta-D-Glucose 6-phosphate (R01600, EC 2.7.1.1). Catalysed by hexokinase: MUG09_11500.
  CTP <=> CMP. CTP + H2O <=> CMP + Diphosphate (R00515, EC 3.6.1.65, 3.6.1.-). Catalysed by nucleoside triphosphate pyrophosphatase: MUG09_06830; (d)CTP diphosphatase: MUG09_10230.
  CMP <=> Cytidine. CMP + H2O <=> Cytidine + Orthophosphate (R00511, EC 3.1.3.5). Catalysed by 5'/3'-nucleotidase: surE.
  Uridine <=> Uracil. Uridine + H2O <=> Uracil + D-Ribose (R01080, EC 3.2.2.8). Catalysed by ribosylpyrimidine nucleosidase: MUG09_05315.
  Cytidine <=> Cytosine. Cytidine + H2O <=> Cytosine + D-Ribose (R02137, EC 3.2.2.8). Catalysed by ribosylpyrimidine nucleosidase: MUG09_05315.
  CMP <=> Cytidine. ATP + Cytidine <=> ADP + CMP (R00513, EC 2.7.1.48). Catalysed by uridine kinase: udk (MUG09_10360), MUG09_14935.
  CMP <=> Cytidine. UTP + Cytidine <=> UDP + CMP (R00516). Catalysed by uridine kinase: udk, MUG09_14935.
  CMP <=> Cytidine. GTP + Cytidine <=> GDP + CMP (R00517, EC 2.7.1.48). Catalysed by uridine kinase: udk, MUG09_14935.
  CMP <=> Cytidine. dATP + Cytidine <=> dADP + CMP (R01548). Catalysed by uridine kinase: udk, MUG09_14935.
  CMP <=> Cytidine. dGTP + Cytidine <=> dGDP + CMP (R02091). Catalysed by uridine kinase: udk, MUG09_14935.
  CMP <=> Cytidine. dCTP + Cytidine <=> dCDP + CMP (R02371). Catalysed by uridine kinase: udk, MUG09_14935.
  CMP <=> Cytidine. dUTP + Cytidine <=> dUDP + CMP (R02372). Catalysed by uridine kinase: udk, MUG09_14935.
  CDP <=> CMP. ATP + CMP <=> ADP + CDP (R00512, EC 2.7.4.25). Catalysed by CMP/dCMP kinase: cmk (MUG09_07660), MUG09_09880.
  dCTP <=> dCMP. dCTP + H2O <=> dCMP + Diphosphate (R01668, EC 3.6.1.65). Catalysed by (d)CTP diphosphatase: MUG09_10230.
  dUDP <=> dUMP. ATP + dUMP <=> ADP + dUDP (R02098, EC 2.7.4.9). Catalysed by dTMP kinase: tmk.
  dUMP <=> dCMP. dCMP + H2O <=> dUMP + Ammonia (R01663, EC 3.5.4.12). Catalysed by dCMP deaminase: MUG09_03210.
  dUTP <=> UTP. UTP + Formate <=> dUTP + CO2 + H2O (R11635, EC 1.1.98.6). Catalysed by ribonucleoside-triphosphate reductase (formate): MUG09_00045.
  CTP <=> dCTP. CTP + Formate <=> dCTP + CO2 + H2O (R11636, EC 1.1.98.6). Catalysed by ribonucleoside-triphosphate reductase (formate): MUG09_00045.
  L-Lysine <=> (3S)-3,6-Diaminohexanoate (R00461, EC 5.4.3.2). Catalysed by lysine 2,3-aminomutase: MUG09_04720, MUG09_13795.
  Glutaconyl-1-CoA <=> Crotonoyl-CoA. Glutaconyl-1-CoA <=> Crotonoyl-CoA + CO2 (R03028, EC 1.3.8.6, 7.2.4.5). Catalysed by carboxybiotin decarboxylase: MUG09_03040, MUG09_03225.
  L-Serine <=> Dehydroalanine. L-Serine <=> Dehydroalanine + H2O (R00590, EC 4.3.1.17). Catalysed by L-serine dehydratase: MUG09_00205.
  L-Serine <=> 5,10-Methylenetetrahydromethanopterin. L-Serine + 5,6,7,8-Tetrahydromethanopterin <=> 5,10-Methylenetetrahydromethanopterin + Glycine + H2O (R09099, EC 2.1.2.1). Catalysed by glycine hydroxymethyltransferase: MUG09_11600.
  D-Glycerate <=> 2-Hydroxy-3-oxopropanoate. D-Glycerate + NAD+ <=> 2-Hydroxy-3-oxopropanoate + NADH + H+ (R01745, EC 1.1.1.60). Catalysed by 2-hydroxy-3-oxopropionate reductase: garR (MUG09_00925), garR (MUG09_04250).
  D-Glycerate <=> 2-Hydroxy-3-oxopropanoate. D-Glycerate + NADP+ <=> 2-Hydroxy-3-oxopropanoate + NADPH + H+ (R01747, EC 1.1.1.60). Catalysed by 2-hydroxy-3-oxopropionate reductase: garR.
  N-Acetyl-D-glucosamine <=> N-Acetyl-D-mannosamine (R01207, EC 5.1.3.8). Catalysed by N-acylglucosamine 2-epimerase: MUG09_02345, MUG09_05840.
  Chitobiose <=> N-Acetyl-D-glucosamine. Chitobiose + H2O <=> 2 N-Acetyl-D-glucosamine (R00022, EC 3.2.1.52). Catalysed by beta-N-acetylhexosaminidase: nagZ (MUG09_05700); hexosaminidase: MUG09_09830.
  Hydroxyproline <=> L-1-Pyrroline-3-hydroxy-5-carboxylate. Hydroxyproline + NAD+ <=> L-1-Pyrroline-3-hydroxy-5-carboxylate + NADH + H+ (R03291, EC 1.5.1.2). Catalysed by pyrroline-5-carboxylate reductase: proC.
  Hydroxyproline <=> L-1-Pyrroline-3-hydroxy-5-carboxylate. Hydroxyproline + NADP+ <=> L-1-Pyrroline-3-hydroxy-5-carboxylate + NADPH + H+ (R03293, EC 1.5.1.2). Catalysed by pyrroline-5-carboxylate reductase: proC.
  alpha-D-Ribose 1-phosphate <=> D-Ribose 5-phosphate (R01057, EC 5.4.2.2). Catalysed by phosphoglucomutase: MUG09_10680, MUG09_11490.
  UMP <=> UTP. UTP + H2O <=> UMP + Diphosphate (R00662, EC 3.6.1.-). Catalysed by nucleoside triphosphate pyrophosphatase: MUG09_06830.
  UMP <=> Uridine. UMP + H2O <=> Uridine + Orthophosphate (R00963, EC 3.1.3.5). Catalysed by 5'/3'-nucleotidase: surE.
  UMP <=> Uracil. UMP + Diphosphate <=> Uracil + 5-Phospho-alpha-D-ribose 1-diphosphate (R00966, EC 2.4.2.9). Catalysed by uracil phosphoribosyltransferase: MUG09_08160.
  UMP <=> Uridine. UTP + Uridine <=> UDP + UMP (R00967). Catalysed by uridine kinase: udk, MUG09_14935.
  UMP <=> Uridine. GTP + Uridine <=> GDP + UMP (R00968, EC 2.7.1.48). Catalysed by uridine kinase: udk, MUG09_14935.
  UMP <=> Uridine. ITP + Uridine <=> IDP + UMP (R00970). Catalysed by uridine kinase: udk, MUG09_14935.
  UMP <=> Uridine. dGTP + Uridine <=> dGDP + UMP (R01880). Catalysed by uridine kinase: udk, MUG09_14935.
  UMP <=> Uridine. dTTP + Uridine <=> dTDP + UMP (R02097). Catalysed by uridine kinase: udk, MUG09_14935.
  UMP <=> Uridine. dCTP + Uridine <=> dCDP + UMP (R02327). Catalysed by uridine kinase: udk, MUG09_14935.
  UMP <=> Uridine. dUTP + Uridine <=> dUDP + UMP (R02332). Catalysed by uridine kinase: udk, MUG09_14935.
  Thiamin diphosphate <=> Thiamin monophosphate. Thiamin diphosphate + H2O <=> Thiamin monophosphate + Orthophosphate (R00615, EC 3.6.1.15, 3.6.1.-). Catalysed by nucleoside-triphosphatase: MUG09_06885; ribosome biogenesis GTPase / thiamine phosphate phosphatase: rsgA.
  Thiamin diphosphate <=> Thiamin triphosphate. Thiamin diphosphate + ADP <=> Thiamin triphosphate + AMP (R11319, EC 2.7.4.3). Catalysed by adenylate kinase: MUG09_08155.
  Inositol 1-phosphate <=> myo-Inositol. Inositol 1-phosphate + H2O <=> myo-Inositol + Orthophosphate (R01185, EC 3.1.3.25). Catalysed by myo-inositol-1(or 4)-monophosphatase: MUG09_06895, MUG09_10810, MUG09_14280, MUG09_16180.
  myo-Inositol <=> 2,4,6/3,5-Pentahydroxycyclohexanone. myo-Inositol + NAD+ <=> 2,4,6/3,5-Pentahydroxycyclohexanone + NADH + H+ (R01183, EC 1.1.1.18). Catalysed by myo-inositol 2-dehydrogenase / D-chiro-inositol 1-dehydrogenase: iolG (MUG09_02855), MUG09_02865, MUG09_02880.
  2,4,6/3,5-Pentahydroxycyclohexanone <=> 3D-3,5/4-Trihydroxycyclohexane-1,2-dione. 2,4,6/3,5-Pentahydroxycyclohexanone <=> 3D-3,5/4-Trihydroxycyclohexane-1,2-dione + H2O (R02782, EC 4.2.1.44). Catalysed by inosose dehydratase: iolE (MUG09_02845).
  3D-3,5/4-Trihydroxycyclohexane-1,2-dione <=> 5-Deoxy-D-glucuronate. 3D-3,5/4-Trihydroxycyclohexane-1,2-dione + H2O <=> 5-Deoxy-D-glucuronate (R08603, EC 3.7.1.22). Catalysed by 3D-(3,5/4)-trihydroxycyclohexane-1,2-dione acylhydrolase (decyclizing): iolD (MUG09_02850).
  5-Deoxy-D-glucuronate <=> 2-Deoxy-5-keto-D-gluconic acid (R08503, EC 5.3.1.30). Catalysed by 5-deoxy-glucuronate isomerase: MUG09_14405.
  5-Dehydro-L-gluconate <=> D-Tagaturonate (R11772, EC 5.1.-.-). Catalysed by 5-keto-L-gluconate epimerase: MUG09_15865.
  D-Tagaturonate <=> D-Fructuronate (R11624, EC 5.1.2.7). Catalysed by tagaturonate epimerase: MUG09_14940.
  Menaquinone <=> Menaquinol. Menaquinone + H+ + NADH <=> Menaquinol + NAD+ (R02964, EC 1.6.5.2). Catalysed by NAD(P)H dehydrogenase (quinone): MUG09_16010.
  L-Aspartate 4-semialdehyde <=> L-Homocysteine. Hydrogen sulfide + L-Aspartate 4-semialdehyde + 2 Reduced ferredoxin + 2 H+ <=> L-Homocysteine + H2O + 2 Oxidized ferredoxin (R12505, EC 2.8.1.16). Catalysed by L-aspartate semialdehyde sulfurtransferase: MUG09_00165; L-aspartate semialdehyde sulfurtransferase ferredoxin: MUG09_00170.
  meso-2,6-Diaminoheptanedioate <=> UDP-N-acetylmuramoyl-L-alanyl-gamma-D-glutamyl-meso-2,6-diaminopimelate. ATP + UDP-N-acetylmuramoyl-L-alanyl-D-glutamate + meso-2,6-Diaminoheptanedioate <=> ADP + Orthophosphate + UDP-N-acetylmuramoyl-L-alanyl-gamma-D-glutamyl-meso-2,6-diaminopimelate (R02788, EC 6.3.2.13). Catalysed by UDP-N-acetylmuramoyl-L-alanyl-D-glutamate--2,6-diaminopimelate ligase: murE (MUG09_09905).
  UDP-N-acetylmuramoyl-L-alanyl-gamma-D-glutamyl-meso-2,6-diaminopimelate <=> UDP-N-acetylmuramoyl-L-alanyl-D-glutamyl-6-carboxy-L-lysyl-D-alanyl-D-alanine. ATP + UDP-N-acetylmuramoyl-L-alanyl-gamma-D-glutamyl-meso-2,6-diaminopimelate + D-Alanyl-D-alanine <=> ADP + Orthophosphate + UDP-N-acetylmuramoyl-L-alanyl-D-glutamyl-6-carboxy-L-lysyl-D-alanyl-D-alanine (R04617, EC 6.3.2.10). Catalysed by UDP-N-acetylmuramoyl-tripeptide--D-alanyl-D-alanine ligase: murF (MUG09_07060).
  UDP-N-acetylmuramoyl-L-alanyl-D-glutamyl-6-carboxy-L-lysyl-D-alanyl-D-alanine <=> Undecaprenyl-diphospho-N-acetylmuramoyl-L-alanyl-D-glutamyl-meso-2,6-diaminopimeloyl-D-alanyl-D-alanine. UDP-N-acetylmuramoyl-L-alanyl-D-glutamyl-6-carboxy-L-lysyl-D-alanyl-D-alanine + di-trans,poly-cis-Undecaprenyl phosphate <=> UMP + Undecaprenyl-diphospho-N-acetylmuramoyl-L-alanyl-D-glutamyl-meso-2,6-diaminopimeloyl-D-alanyl-D-alanine (R05630, EC 2.7.8.13). Catalysed by phospho-N-acetylmuramoyl-pentapeptide-transferase: MUG09_07065.
  Undecaprenyl-diphospho-N-acetylmuramoyl-L-alanyl-D-glutamyl-meso-2,6-diaminopimeloyl-D-alanyl-D-alanine <=> Undecaprenyl-diphospho-N-acetylmuramoyl-(N-acetylglucosamine)-L-alanyl-D-glutamyl-meso-2,6-diaminopimeloyl-D-alanyl-D-alanine. Undecaprenyl-diphospho-N-acetylmuramoyl-L-alanyl-D-glutamyl-meso-2,6-diaminopimeloyl-D-alanyl-D-alanine + UDP-N-acetyl-alpha-D-glucosamine <=> Undecaprenyl-diphospho-N-acetylmuramoyl-(N-acetylglucosamine)-L-alanyl-D-glutamyl-meso-2,6-diaminopimeloyl-D-alanyl-D-alanine + UDP (R05032, EC 2.4.1.227). Catalysed by UDP-N-acetylglucosamine--N-acetylmuramyl-(pentapeptide) pyrophosphoryl-undecaprenol N-acetylglucosamine transferase: murG (MUG09_07140).
  Sucrose <=> D-Glucose + D-Fructose. Sucrose + H2O <=> D-Fructose + D-Glucose (R00801, EC 3.2.1.20). Catalysed by alpha-glucosidase: MUG09_02185, MUG09_06595, MUG09_08145.
  Sucrose <=> D-Glucose 1-phosphate. Sucrose + Orthophosphate <=> D-Fructose + D-Glucose 1-phosphate (R00803, EC 2.4.1.7). Catalysed by sucrose phosphorylase: gtfA (MUG09_14005).
  Cellobiose <=> D-Glucose. Cellobiose + H2O <=> 2 D-Glucose (R00306, EC 3.2.1.21). Catalysed by beta-glucosidase: MUG09_01035, MUG09_04570; beta-glucosidase: MUG09_06585.
  Cellodextrin <=> Cellobiose. Cellodextrin + (n-2) H2O <=> (n-2) D-Glucose + Cellobiose (R02887, EC 3.2.1.21). Catalysed by beta-glucosidase: MUG09_01035, MUG09_04570; beta-glucosidase: MUG09_06585.
  beta-D-Glucoside <=> D-Glucose. beta-D-Glucoside + H2O <=> D-Glucose + ROH (R03527, EC 3.2.1.21). Catalysed by beta-glucosidase: MUG09_01035, MUG09_04570; beta-glucosidase: MUG09_06585.
  D-Glucuronolactone <=> D-Glucarate. D-Glucuronolactone + NAD+ + 2 H2O <=> D-Glucarate + NADH + H+ (R02957, EC 1.2.1.3). Catalysed by aldehyde dehydrogenase (NAD+): MUG09_02840, MUG09_06950.
  D-Glucarate <=> 5-Dehydro-4-deoxy-D-glucarate. D-Glucarate <=> 5-Dehydro-4-deoxy-D-glucarate + H2O (R02752, EC 4.2.1.40). Catalysed by glucarate dehydratase: gudD (MUG09_00940).
  5-Dehydro-4-deoxy-D-glucarate <=> 2-Hydroxy-3-oxopropanoate. 5-Dehydro-4-deoxy-D-glucarate <=> Pyruvate + 2-Hydroxy-3-oxopropanoate (R02754, EC 4.1.2.20). Catalysed by 2-dehydro-3-deoxyglucarate aldolase: MUG09_04235, MUG09_14485.
  D-Glucarate <=> 2-Dehydro-3-deoxy-D-glucarate. D-Glucarate <=> 2-Dehydro-3-deoxy-D-glucarate + H2O (R08056, EC 4.2.1.40). Catalysed by glucarate dehydratase: gudD.
  3-Dehydro-L-gulonate <=> (4R,5S)-4,5,6-Trihydroxy-2,3-dioxohexanoate. 3-Dehydro-L-gulonate + NAD+ <=> (4R,5S)-4,5,6-Trihydroxy-2,3-dioxohexanoate + NADH + H+ (R02637, EC 1.1.1.130). Catalysed by 3-dehydro-L-gulonate 2-dehydrogenase: yiaK (MUG09_12345), yiaK (MUG09_13745).
  3-Dehydro-L-gulonate <=> (4R,5S)-4,5,6-Trihydroxy-2,3-dioxohexanoate. 3-Dehydro-L-gulonate + NADP+ <=> (4R,5S)-4,5,6-Trihydroxy-2,3-dioxohexanoate + NADPH + H+ (R02639, EC 1.1.1.130). Catalysed by 3-dehydro-L-gulonate 2-dehydrogenase: yiaK.
  3-Dehydro-L-gulonate <=> 3-Dehydro-L-gulonate 6-phosphate. 3-Dehydro-L-gulonate + ATP <=> 3-Dehydro-L-gulonate 6-phosphate + ADP (R07127, EC 2.7.1.53). Catalysed by L-xylulokinase: MUG09_12835.
  L-Xylulose <=> L-Xylulose 5-phosphate. ATP + L-Xylulose <=> ADP + L-Xylulose 5-phosphate (R01901, EC 2.7.1.53). Catalysed by L-xylulokinase: MUG09_12835.
  L-Xylulose <=> L-Xylulose 1-phosphate. ATP + L-Xylulose <=> ADP + L-Xylulose 1-phosphate (R01902, EC 2.7.1.5). Catalysed by rhamnulokinase: MUG09_12245.
  L-Arabinose <=> L-Ribulose (R01761, EC 5.3.1.4). Catalysed by L-arabinose isomerase: MUG09_06355, araA (MUG09_10210).
  Cobamide coenzyme <=> Adenosyl cobinamide phosphate. Cobamide coenzyme + H2O <=> Adenosyl cobinamide phosphate + alpha-Ribazole (R12857). Catalysed by adenosylcobalamin phosphodiesterase: MUG09_05065.
  Indole-3-acetaldehyde <=> Indole-3-acetate. Indole-3-acetaldehyde + NAD+ + H2O <=> Indole-3-acetate + NADH + H+ (R02678, EC 1.2.1.3). Catalysed by aldehyde dehydrogenase (NAD+): MUG09_02840, MUG09_06950.
  3-Hydroxyanthranilate <=> Cinnavalininate. 2 3-Hydroxyanthranilate + 4 Oxygen <=> Cinnavalininate + 2 Superoxide + 2 Hydrogen peroxide + 2 H+ (R02670, EC 1.11.1.6). Catalysed by catalase: MUG09_08415.
  Nicotinate D-ribonucleotide <=> Nicotinate. Nicotinate D-ribonucleotide + Diphosphate + ADP + Orthophosphate <=> Nicotinate + 5-Phospho-alpha-D-ribose 1-diphosphate + ATP + H2O + H+ (R01724, EC 6.3.4.21). Catalysed by nicotinate phosphoribosyltransferase: MUG09_09955.
  Nicotinate D-ribonucleotide <=> Nicotinate D-ribonucleoside. Nicotinate D-ribonucleotide + H2O <=> Nicotinate D-ribonucleoside + Orthophosphate (R03346, EC 3.1.3.5). Catalysed by 5'/3'-nucleotidase: surE.
  Nicotinate D-ribonucleoside <=> Nicotinate. Nicotinate D-ribonucleoside + Orthophosphate <=> Nicotinate + alpha-D-Ribose 1-phosphate + H+ (R02295, EC 2.4.2.1). Catalysed by purine-nucleoside phosphorylase: MUG09_16035; purine-nucleoside phosphorylase: deoD.
  NAD+ <=> NADP+. ATP + NAD+ <=> ADP + NADP+ (R00104, EC 2.7.1.23). Catalysed by NAD+ kinase: MUG09_07010.
  NAD+ <=> Nicotinamide. NAD+ + Histone N6-acetyl-L-lysine + H2O <=> Nicotinamide + Histone-L-lysine + O-Acetyl-ADP-ribose + H+ (R10633, EC 2.3.1.286). Catalysed by NAD-dependent protein deacetylase/lipoamidase: MUG09_07880.
  NAD+ <=> Nicotinamide. NAD+ + Protein N6-acetyl-L-lysine + H2O <=> Nicotinamide + Protein lysine + O-Acetyl-ADP-ribose + H+ (R10634, EC 2.3.1.286). Catalysed by NAD-dependent protein deacetylase/lipoamidase: MUG09_07880.
  dGDP <=> dGTP. dGTP + Pyruvate <=> dGDP + Phosphoenolpyruvate (R01858, EC 2.7.1.40). Catalysed by pyruvate kinase: pyk.
  dCDP <=> dCMP. ATP + dCMP <=> ADP + dCDP (R01665, EC 2.7.4.25). Catalysed by CMP/dCMP kinase: cmk, MUG09_09880.
  Links Enzyme N6-(lipoyl)lysine + 4-Methyl-2-oxopentanoate and [Dihydrolipoyllysine-residue (2-methylpropanoyl)transferase] S-(3-methylbutanoyl)dihydrolipoyllysine. 4-Methyl-2-oxopentanoate + Enzyme N6-(lipoyl)lysine <=> [Dihydrolipoyllysine-residue (2-methylpropanoyl)transferase] S-(3-methylbutanoyl)dihydrolipoyllysine + CO2 (R01702, EC 1.2.4.4). Catalysed by 2-oxoisovalerate dehydrogenase E1 component: MUG09_03870, MUG09_12265.
  L-Galactonate <=> D-Tagaturonate. L-Galactonate + NAD+ <=> D-Tagaturonate + NADH + H+ (R12146, EC 1.1.1.414). Catalysed by L-galactonate 5-dehydrogenase: MUG09_13600.
  Indole <=> L-Tryptophan. L-Serine + Indole <=> L-Tryptophan + H2O (R00674, EC 4.2.1.20). Catalysed by tryptophan synthase beta chain: trpB.
  Pyridoxamine phosphate <=> Pyridoxamine. ATP + Pyridoxamine <=> ADP + Pyridoxamine phosphate (R02493, EC 2.7.1.35). Catalysed by pyridoxine kinase: MUG09_11485.
  2-Dehydro-3-deoxy-D-gluconate <=> (4S)-4,6-Dihydroxy-2,5-dioxohexanoate. 2-Dehydro-3-deoxy-D-gluconate + NAD+ <=> (4S)-4,6-Dihydroxy-2,5-dioxohexanoate + NADH + H+ (R01542, EC 1.1.1.127). Catalysed by 2-dehydro-3-deoxy-D-gluconate 5-dehydrogenase: MUG09_15845.
  O-Phospho-L-serine <=> L-Cysteine. O-Phospho-L-serine + Hydrogen sulfide <=> L-Cysteine + Orthophosphate (R07274, EC 2.5.1.47). Catalysed by cysteine synthase: MUG09_10065.
  Thymidine <=> dTMP. ATP + Thymidine <=> ADP + dTMP (R01567, EC 2.7.1.21). Catalysed by thymidine kinase: MUG09_16335.
  dTTP <=> dTMP. dTTP + H2O <=> dTMP + Diphosphate (R11323, EC 3.6.1.-). Catalysed by nucleoside triphosphate pyrophosphatase: MUG09_06830.
  Thymidine <=> dTMP. dTMP + H2O <=> Thymidine + Orthophosphate (R01569, EC 3.1.3.5). Catalysed by 5'/3'-nucleotidase: surE.
  Biotin <=> Biotinyl-5'-AMP. ATP + Biotin <=> Diphosphate + Biotinyl-5'-AMP (R01074, EC 6.3.4.15). Catalysed by BirA family transcriptional regulator, biotin operon repressor / biotin---[acetyl-CoA-carboxylase] ligase: MUG09_10620.
  Biotinyl-5'-AMP <=> Holo-[carboxylase]. Biotinyl-5'-AMP + Apo-[carboxylase] <=> AMP + Holo-[carboxylase] (R05145, EC 6.3.4.15). Catalysed by BirA family transcriptional regulator, biotin operon repressor / biotin---[acetyl-CoA-carboxylase] ligase: MUG09_10620.
  Maltose <=> D-Glucose. Maltose + H2O <=> 2 D-Glucose (R00028, EC 3.2.1.20). Catalysed by alpha-glucosidase: MUG09_02185, MUG09_06595, MUG09_08145.
  Maltose <=> D-Glucose. Amylose + n D-Glucose <=> n Maltose (R05196, EC 2.4.1.25). Catalysed by 4-alpha-glucanotransferase: malQ; 4-alpha-glucanotransferase: MUG09_07465.
  S-Adenosyl-L-homocysteine <=> S-Inosyl-L-homocysteine. S-Adenosyl-L-homocysteine + H2O <=> S-Inosyl-L-homocysteine + Ammonia (R00193, EC 3.5.4.28). Catalysed by 5-methylthioadenosine/S-adenosylhomocysteine deaminase: MUG09_03150, MUG09_10425.
  Naringenin <=> Naringenin 7-O-beta-D-glucoside. Naringenin 7-O-beta-D-glucoside + H2O <=> Naringenin + beta-D-Glucose (R13081, EC 3.2.1.21). Catalysed by beta-glucosidase: MUG09_01035, MUG09_04570; beta-glucosidase: MUG09_06585.
  N-Acetylneuraminate <=> N-Acetyl-D-mannosamine. N-Acetylneuraminate <=> N-Acetyl-D-mannosamine + Pyruvate (R01811, EC 4.1.3.3). Catalysed by N-acetylneuraminate lyase: MUG09_03280, MUG09_09030.
  L-2,4-Diaminobutanoate <=> 1,3-Diaminopropane. L-2,4-Diaminobutanoate <=> 1,3-Diaminopropane + CO2 (R07650, EC 4.1.1.86). Catalysed by L-2,4-diaminobutyrate decarboxylase: MUG09_08830.
  (S)-4-Hydroxymandelonitrile <=> Dhurrin. Dhurrin + H2O <=> (S)-4-Hydroxymandelonitrile + beta-D-Glucose (R10035, EC 3.2.1.21). Catalysed by beta-glucosidase: MUG09_01035, MUG09_04570; beta-glucosidase: MUG09_06585.
  Galactosylceramide <=> Sulfatide. Sulfatide + H2O <=> Galactosylceramide + Sulfate (R04856, EC 3.1.6.1, 3.1.6.8). Catalysed by arylsulfatase: MUG09_02450, MUG09_03425; arylsulfatase A: MUG09_02235.
  L-Ribulose 5-phosphate <=> L-Ribulose. ATP + L-Ribulose <=> ADP + L-Ribulose 5-phosphate (R02439, EC 2.7.1.16). Catalysed by ribulokinase: MUG09_08635.
  Molybdoenzyme molybdenum cofactor <=> Cytidylyl molybdenum cofactor. Molybdoenzyme molybdenum cofactor + CTP <=> Cytidylyl molybdenum cofactor + Diphosphate (R11582, EC 2.7.7.76). Catalysed by molybdenum cofactor cytidylyltransferase: MUG09_15350.
  Propanoate <=> Propanoyl phosphate. ATP + Propanoate <=> ADP + Propanoyl phosphate (R01353, EC 2.7.2.1). Catalysed by acetate kinase: MUG09_09350.
  D-Tagatose 6-phosphate <=> D-Tagatose 1,6-bisphosphate. D-Tagatose 6-phosphate + ATP <=> D-Tagatose 1,6-bisphosphate + ADP (R03236, EC 2.7.1.11). Catalysed by 6-phosphofructokinase 1: MUG09_15565.
  D-Tagatose 6-phosphate <=> D-Tagatose 1,6-bisphosphate. CTP + D-Tagatose 6-phosphate <=> CDP + D-Tagatose 1,6-bisphosphate (R03237, EC 2.7.1.11). Catalysed by 6-phosphofructokinase 1: MUG09_15565.
  D-Tagatose 6-phosphate <=> D-Tagatose 1,6-bisphosphate. UTP + D-Tagatose 6-phosphate <=> UDP + D-Tagatose 1,6-bisphosphate (R03238, EC 2.7.1.11). Catalysed by 6-phosphofructokinase 1: MUG09_15565.
  D-Tagatose 6-phosphate <=> D-Tagatose 1,6-bisphosphate. ITP + D-Tagatose 6-phosphate <=> IDP + D-Tagatose 1,6-bisphosphate (R03239, EC 2.7.1.11). Catalysed by 6-phosphofructokinase 1: MUG09_15565.
  myo-Inositol 4-phosphate <=> myo-Inositol. myo-Inositol 4-phosphate + H2O <=> myo-Inositol + Orthophosphate (R01186, EC 3.1.3.25). Catalysed by myo-inositol-1(or 4)-monophosphatase: MUG09_06895, MUG09_10810, MUG09_14280, MUG09_16180.
  4-Aminobutyraldehyde <=> 4-Aminobutanoate. 4-Aminobutyraldehyde + NADP+ + H2O <=> 4-Aminobutanoate + NADPH + H+ (R01986, EC 1.2.1.3). Catalysed by aldehyde dehydrogenase (NAD+): MUG09_02840, MUG09_06950.
